Cell wall biosynthesis in Salmonella enterica subsp enterica serovar Newport str CVM 4176
Subsystem of AGORA2 Salmonella enterica subsp enterica serovar Newport str CVM 4176, a genome-scale metabolic model of Salmonella enterica subsp enterica serovar Newport str CVM 4176, version 2.01. It holds 38 reactions and 40 genes.

1. R07384
   CMP + 2 H+ + Plasmenylethanolamine ⇌ 1-Alkenyl-2-acylglycerol + CDP-ethanolamine(1-)  (cytosol)
   Genes: SEEN176_RS44975 or WP_000964138.1
   MetaNetX MNXR17268

2. Ethanolamine ammonia-lyase, EC 4.3.1.7
   Ethanolamine → Acetaldehyde + Ammonium  (cytosol)
   Genes: (WP_000769990.1 or SEEN176_RS31555) or (SEEN176_RS31560 or WP_000372354.1) or (SEEN176_RS39325 or WP_000423761.1)
   Rhea 15316; KEGG R00749; MetaNetX MNXR97968

3. Ethanolamine phosphorylase, EC 4.99.1.-
   Ethanolamine + phosphate → (2-Aminoethyl)phosphonate + Hydrogen peroxide  (cytosol)
   Genes: SEEN176_RS37225 or SEEN176_RS41860
   MetaNetX MNXR15609

4. glucosamine-1-phosphate N-acetyltransferase, EC 2.3.1.157
   Acetyl-CoA + D-Glucosamine 1-phosphate → N-Acetyl-D-glucosamine 1-phosphate + CoA + H+  (cytosol)
   Genes: 859197.3.2266_5_4.peg
   MetaNetX MNXR2417

5. glutamine synthetase (uaaAgld), EC 6.3.1.2
   ATP + Ammonium + Undecaprenyl-diphospho-N-acetylmuramoyl-(N-acetylglucosamine)-L-alanyl-D-glutamyl-L-lysyl-D-alanyl-D-alanine → ADP + H+ + phosphate + Undecaprenyl-diphospho-N-acetylmuramoyl-(N-acetylglucosamine)-L-alanyl-D-glutaminyl-L-lysyl-D-alanyl-D-alanine  (cytosol)
   Genes: SEEN176_RS47760
   MetaNetX MNXR83019

6. Hexadecanoyl(palmitoyl)-glycerol-3-phosphate O-acyltransferase
   Glycerol 3-phosphate + fa6coa,Iso-C16:0 CoA Isohexadecanoyl-CoA ⇌ 1-hexadecanoyl-sn-glycerol 3-phosphate + CoA  (cytosol)
   Genes: (WP_001272784.1 or SEEN176_RS26640) or (SEEN176_RS43510 and SEEN176_RS39525)
   MetaNetX MNXR80496

7. phosphoglucosamine mutase, EC 5.4.2.10
   D-Glucosamine 1-phosphate ⇌ D-Glucosamine 6-phosphate  (cytosol)
   Genes: 859197.3.3742_3.peg
   MetaNetX MNXR4183

8. Stearoyl-glycerol-3-phosphate O-acyltransferase
   Glycerol 3-phosphate + Stearoyl-CoA (n-C18:0CoA) → 1-octadecanoyl-sn-glycerol 3-phosphate + CoA  (cytosol)
   Genes: (WP_001272784.1 or SEEN176_RS26640) or (SEEN176_RS39525 and SEEN176_RS43510)
   MetaNetX MNXR92341

9. Tetradecanoyl-CoA(myristoyl)-glycerol-3-phosphate O-acyltransferase
   Glycerol 3-phosphate + Tetradecanoyl-CoA (n-C14:0CoA) ⇌ 1-tetradecanoyl-sn-glycerol 3-phosphate + CoA  (cytosol)
   Genes: (WP_001272784.1 or SEEN176_RS26640) or (SEEN176_RS39525 and SEEN176_RS43510)
   MetaNetX MNXR28660

10. dTDP-4-amino-4,6-dideoxy-D-glucose transaminase, EC 2.6.1.59
   dTDP-4-dehydro-6-deoxy-alpha-D-glucose(2-) + L-glutamate → 2-Oxoglutarate + dTDP-4-amino-4,6-dideoxy-D-galactose  (cytosol)
   Genes: SEEN176_RS25900
   MetaNetX MNXR76035

11. dTDP-4-amino-4,6-dideoxy-D-glucose acetyltransferase, EC 2.3.1.210
   Acetyl-CoA + dTDP-4-amino-4,6-dideoxy-D-galactose → CoA + dTDP-4-acetamido-4,6-dideoxy-D-galactose + H+  (cytosol)
   Genes: SEEN176_RS25895
   MetaNetX MNXR94268

12. DTDP-4-Dehydrorhamnose 3, 5-Epimerase, EC 5.1.3.13
   dTDP-4-dehydro-6-deoxy-alpha-D-glucose(2-) → dTDP-4-dehydro-6-deoxy-L-mannose(2-)  (cytosol)
   Genes: WP_001533109.1 or SEEN176_RS37565
   MetaNetX MNXR74752

13. myristoyl-lipoteichoic acid synthesis (n=24), linked, N-acetylglucosamine substituted, EC 2.7.8.-
   Myristoyllipoteichoic acid (n=24), linked, unsubstituted + 24 UDP-N-acetyl-alpha-D-glucosamine(2-) ⇌ 24 H+ + Myristoyllipoteichoic acid (n=24), linked, N-acetyl-D-glucosamine + 24 UDP  (cytosol)
   Genes: SEEN176_RS25865
   MetaNetX MNXR67455

14. palmitoyl-lipoteichoic acid synthesis (n=24), linked, N-acetylglucosamine substituted, EC 2.7.8.-
   Palmitoyllipoteichoic acid (n=24), linked, unsubstituted + 24 UDP-N-acetyl-alpha-D-glucosamine(2-) ⇌ 24 H+ + Palmitoyllipoteichoic acid (n=24), linked, N-acetyl-D-glucosamine + 24 UDP  (cytosol)
   Genes: SEEN176_RS25865
   MetaNetX MNXR67454

15. stearoyl-lipoteichoic acid synthesis (n=24), linked, N-acetylglucosamine substituted, EC 2.7.8.-
   Stearoyllipoteichoic acid (n=24), linked, unsubstituted + 24 UDP-N-acetyl-alpha-D-glucosamine(2-) ⇌ 24 H+ + Stearoyllipoteichoic acid (n=24), linked, N-acetyl-D-glucosamine + 24 UDP  (cytosol)
   Genes: SEEN176_RS25865
   MetaNetX MNXR67456

16. anteisopentadecanoyl-lipoteichoic acid synthesis (n=24), linked, N-acetylglucosamine substituted, EC 2.7.8.-
   Anteisopentadecanoyllipoteichoic acid (n=24), linked, unsubstituted + 24 UDP-N-acetyl-alpha-D-glucosamine(2-) ⇌ Anteisopentadecanoyllipoteichoic acid (n=24), linked, N-acetyl-D-glucosamine + 24 H+ + 24 UDP  (cytosol)
   Genes: SEEN176_RS25865
   MetaNetX MNXR67461

17. anteisoheptadecanoyl-lipoteichoic acid synthesis (n=24), linked, N-acetylglucosamine substituted, EC 2.7.8.-
   Anteisoheptadecanoyllipoteichoic acid (n=24), linked, unsubstituted + 24 UDP-N-acetyl-alpha-D-glucosamine(2-) ⇌ Anteisoheptadecanoyllipoteichoic acid (n=24), linked, N-acetyl-D-glucosamine + 24 H+ + 24 UDP  (cytosol)
   Genes: SEEN176_RS25865
   MetaNetX MNXR67458

18. isotetradecanoyl-lipoteichoic acid synthesis (n=24), linked, N-acetylglucosamine substituted, EC 2.7.8.-
   Isotetradecanoyllipoteichoic acid (n=24), linked, unsubstituted + 24 UDP-N-acetyl-alpha-D-glucosamine(2-) ⇌ 24 H+ + Isotetradecanoyllipoteichoic acid (n=24), linked, N-acetyl-D-glucosamine + 24 UDP  (cytosol)
   Genes: SEEN176_RS25865
   MetaNetX MNXR67459

19. isopentadecanoyl-lipoteichoic acid synthesis (n=24), linked, N-acetylglucosamine substituted, EC 2.7.8.-
   Isopentadecanoyllipoteichoic acid (n=24), linked, unsubstituted + 24 UDP-N-acetyl-alpha-D-glucosamine(2-) ⇌ 24 H+ + Isopentadecanoyllipoteichoic acid (n=24), linked, N-acetyl-D-glucosamine + 24 UDP  (cytosol)
   Genes: SEEN176_RS25865
   MetaNetX MNXR67460

20. isohexadecanoyl-lipoteichoic acid synthesis (n=24), linked, N-acetylglucosamine substituted, EC 2.7.8.-
   Isohexadecanoyllipoteichoic acid (n=24), linked, unsubstituted + 24 UDP-N-acetyl-alpha-D-glucosamine(2-) ⇌ 24 H+ + Isohexadecanoyllipoteichoic acid (n=24), linked, N-acetyl-D-glucosamine + 24 UDP  (cytosol)
   Genes: SEEN176_RS25865
   MetaNetX MNXR67462

21. isoheptadecanoyl-lipoteichoic acid synthesis (n=24), linked, N-acetylglucosamine substituted, EC 2.7.8.-
   Isoheptadecanoyllipoteichoic acid (n=24), linked, unsubstituted + 24 UDP-N-acetyl-alpha-D-glucosamine(2-) ⇌ 24 H+ + Isoheptadecanoyllipoteichoic acid (n=24), linked, N-acetyl-D-glucosamine + 24 UDP  (cytosol)
   Genes: SEEN176_RS25865
   MetaNetX MNXR67457

22. UDP-N-acetylenolpyruvoylglucosamine reductase, EC 1.1.1.158
   H+ + NADPH + UDP-N-acetyl-3-O-(1-carboxyvinyl)-D-glucosamine → NADP+ + UDP-N-acetylmuramate  (cytosol)
   Genes: WP_000149791.1 or SEEN176_RS32990
   MetaNetX MNXR55988

23. UDP-N-acetylmuramoyl-L-alanine synthetase, EC 6.3.2.8
   L-alanine + ATP + UDP-N-acetylmuramate → ADP + H+ + phosphate + UDP-N-acetylmuramoyl-L-alanine  (cytosol)
   Genes: SEEN176_RS44955 or (WP_000167217.1 or WP_000919233.1)
   MetaNetX MNXR55986

24. UDP-N-acetylmuramoyl-L-alanyl-D-glutamate synthetase, EC 6.3.2.9
   ATP + D-Glutamate + UDP-N-acetylmuramoyl-L-alanine → ADP + H+ + phosphate + UDP-N-acetylmuramoyl-L-alanyl-D-glutamate  (cytosol)
   Genes: SEEN176_RS44970
   MetaNetX MNXR5205

25. UDP-N-acetylmuramoyl-L-alanyl-D-glutamate:L-lysine ligase
   ATP + L-lysine + UDP-N-acetylmuramoyl-L-alanyl-D-glutamate ⇌ ADP + H+ + phosphate + UDP-N-acetylmuramoyl-L-alanyl-alpha-D-glutamyl-L-lysine  (cytosol)
   Genes: WP_001524863.1 or SEEN176_RS44235

26. UDP-N-acetylmuramoyl-L-alanyl-D-glutamyl-meso-2,6-diaminopimelate synthetase, EC 6.3.2.13
   meso-2,6-Diaminoheptanedioate + ATP + UDP-N-acetylmuramoyl-L-alanyl-D-glutamate → ADP + H+ + phosphate + UDP-N-acetylmuramoyl-L-alanyl-D-gamma-glutamyl-meso-2,6-diaminopimelate  (cytosol)
   Genes: SEEN176_RS44985
   MetaNetX MNXR5186

27. UDP-N-acetylmuramoyl-L-alanyl-D-glutamyl-meso-2,6-diaminopimeloyl-D-alanyl-D-alanine synthetase, EC 6.3.2.15
   D-Alanyl-D-alanine + ATP + UDP-N-acetylmuramoyl-L-alanyl-D-gamma-glutamyl-meso-2,6-diaminopimelate → ADP + H+ + phosphate + UDP-N-acetylmuramoyl-L-alanyl-D-glutamyl-meso-2,6-diaminopimeloyl-D-alanyl-D-alanine  (cytosol)
   MetaNetX MNXR5251

28. phospho-N-acetylmuramoyl-pentapeptide-transferase (meso-2,6-diaminopimelate), EC 2.7.8.13
   Undecaprenyl phosphate + UDP-N-acetylmuramoyl-L-alanyl-D-glutamyl-meso-2,6-diaminopimeloyl-D-alanyl-D-alanine → Undecaprenyl-diphospho-N-acetylmuramoyl-L-alanyl-D-glutamyl-meso-2,6-diaminopimeloyl-D-alanyl-D-alanine + UMP  (cytosol)
   Genes: WP_000964138.1 or SEEN176_RS44975
   MetaNetX MNXR4101

29. UDP-N-acetylglucosamine-N-acetylmuramyl-(pentapeptide)pyrophosphoryl-undecaprenol N-acetylglucosamine transferase, EC 2.4.1.227
   UDP-N-acetyl-alpha-D-glucosamine(2-) + Undecaprenyl-diphospho-N-acetylmuramoyl-L-alanyl-D-glutamyl-meso-2,6-diaminopimeloyl-D-alanyl-D-alanine → H+ + Undecaprenyl-diphospho-N-acetylmuramoyl-(N-acetylglucosamine)-L-ala-D-glu-meso-2,6-diaminopimeloyl-D-ala-D-ala + UDP  (cytosol)
   Genes: WP_000016610.1 or SEEN176_RS44960
   MetaNetX MNXR55985

30. glutamine synthetase (uaagmda), EC 6.3.1.2
   ATP + Ammonium + Undecaprenyl-diphospho-N-acetylmuramoyl-(N-acetylglucosamine)-L-ala-D-glu-meso-2,6-diaminopimeloyl-D-ala-D-ala → ADP + H+ + phosphate + Undecaprenyl-diphospho-N-acetylmuramoyl-(N-acetylglucosamine)-L-alanyl-D-glutaminyl-meso-2,6-diaminopimeloyl-D-alanyl-D-alanine  (cytosol)
   Genes: SEEN176_RS47760
   MetaNetX MNXR83021

31. Peptidoglycan subunit synthesis
   Peptidoglycan polymer (n-1 subunits) + H+ + Undecaprenyl-diphospho-N-acetylmuramoyl-(N-acetylglucosamine)-L-ala-D-glu-meso-2,6-diaminopimeloyl-D-ala-D-ala → Peptidoglycan polymer (n subunits) + CO2 + Undecaprenyl diphosphate  (cytosol)
   Genes: SEEN176_RS47435 or SEEN176_RS33065
   MetaNetX MNXR67415

32. undecaprenyl-diphosphatase, EC 3.6.1.27
   H2O + Undecaprenyl diphosphate → H+ + phosphate + Undecaprenyl phosphate  (cytosol)
   Genes: WP_001281933.1 or SEEN176_RS43520 or WP_001531378.1
   MetaNetX MNXR55989

33. UDP-N-acetylglucosamine:undecaprenylphosphate N-acetylglucosamine -1-phosphate transferase, EC 2.7.8.33
   UDP-N-acetyl-alpha-D-glucosamine(2-) + Undecaprenyl phosphate → UMP + Undecaprenyl diphospho N-acetyl-glucosamine  (cytosol)
   Genes: SEEN176_RS25865
   MetaNetX MNXR81467

34. phospho-N-acetylmuramoyl-pentapeptide-transferase (gamma-glutamate), EC 2.7.8.13
   UDP-N-acetylmuramoyl-L-alanyl-gamma-D-glutamyl-L-lysyl-D-alanyl-D-alanine + Undecaprenyl phosphate → Undecaprenyl-diphospho-N-acetylmuramoyl-L-alanyl-gamma-D-glutamyl-L-lysyl-D-alanyl-D-alanine + UMP  (cytosol)
   Genes: WP_000964138.1 or SEEN176_RS44975
   MetaNetX MNXR55822

35. UDP-N-acetylglucosamine-N-acetylmuramyl-(pentapeptide)pyrophosphoryl-undecaprenol N-acetylglucosamine transferase, EC 2.4.1.227
   Undecaprenyl-diphospho-N-acetylmuramoyl-L-alanyl-gamma-D-glutamyl-L-lysyl-D-alanyl-D-alanine + UDP-N-acetyl-alpha-D-glucosamine(2-) → H+ + Undecaprenyl-diphospho-N-acetylmuramoyl-(N-acetylglucosamine)-L-alanyl-gamma-D-glutamyl-L-lysyl-D-alanyl-D-alanine + UDP  (cytosol)
   Genes: WP_000016610.1 or SEEN176_RS44960
   MetaNetX MNXR55984

36. glutamine synthetase (uaaGgla), EC 6.3.1.2
   ATP + Ammonium + Undecaprenyl-diphospho-N-acetylmuramoyl-(N-acetylglucosamine)-L-alanyl-gamma-D-glutamyl-L-lysyl-D-alanyl-D-alanine → ADP + H+ + phosphate + Undecaprenyl-diphospho-N-acetylmuramoyl-(N-acetylglucosamine)-L-alanyl-D-isoglutaminyl-L-lysyl-D-alanyl-D-alanine  (cytosol)
   Genes: SEEN176_RS47760
   MetaNetX MNXR83020

37. Undecaprenyl diphosphate synthase, EC 2.5.1.31
   Farnesyl diphosphate + 8 Isopentenyl diphosphate → 8 Diphosphate + Undecaprenyl diphosphate  (cytosol)
   Genes: SEEN176_RS47280
   MetaNetX MNXR55990

38. URFGTT, EC 2.1.1.-
   2-Octaprenyl-6-methoxy-1,4-benzoquinone + S-Adenosyl-L-methionine → 2-Octaprenyl-3-methyl-6-methoxy-1,4-benzoquinone + S-Adenosyl-L-homocysteine + H+  (cytosol)
   Genes: 859197.3.65_13.peg
   MetaNetX MNXR56039

Genes: SEEN176_RS25865, WP_001524863.1, SEEN176_RS44235, SEEN176_RS44975, WP_000964138.1, WP_000769990.1, SEEN176_RS31555, SEEN176_RS31560, WP_000372354.1, SEEN176_RS39325, WP_000423761.1, SEEN176_RS37225, SEEN176_RS41860, 859197.3.2266_5_4.peg, SEEN176_RS47760, WP_001272784.1, SEEN176_RS26640, SEEN176_RS43510, SEEN176_RS39525, SEEN176_RS47435, SEEN176_RS33065, 859197.3.3742_3.peg, SEEN176_RS25895, SEEN176_RS25900, WP_001533109.1, SEEN176_RS37565, SEEN176_RS44985, WP_000016610.1, SEEN176_RS44960, SEEN176_RS44970, SEEN176_RS44955, WP_000167217.1, WP_000919233.1, WP_000149791.1, SEEN176_RS32990, WP_001281933.1, SEEN176_RS43520, WP_001531378.1, SEEN176_RS47280, 859197.3.65_13.peg